# Cardiolipin Biosynthesis CL(15:0/18:2(9Z,12Z)/18:3(9Z,12Z,15Z)/18:3(9Z,12Z,15Z)) (SMP0098112, PW099135)

Organism: Drosophila melanogaster
Category: Metabolite Pathway / Metabolic

## Summary
Cardiolipin (CL) is an important component of the inner mitochondrial membrane where it constitutes about 20% of the total lipid composition. It is essential for the optimal function of numerous enzymes that are involved in mitochondrial energy metabolism (Wikipedia). Cardiolipin biosynthesis occurs mainly in the mitochondria, but there also exists an alternative synthesis route for CDP-diacylglycerol that takes place in the endoplasmic reticulum. This second route may supplement this pathway. All membrane-localized enzymes are coloured dark green in the image. First, dihydroxyacetone phosphate (or glycerone phosphate) from glycolysis is used by the cytosolic enzyme glycerol-3-phosphate dehydrogenase [NAD(+)] to synthesize sn-glycerol 3-phosphate. Second, the mitochondrial outer membrane enzyme glycerol-3-phosphate acyltransferase esterifies an acyl-group to the sn-1 position of sn-glycerol 3-phosphate to form 1-acyl-sn-glycerol 3-phosphate (lysophosphatidic acid or LPA). Third, the enzyme 1-acyl-sn-glycerol-3-phosphate acyltransferase converts LPA into phosphatidic acid (PA or 1,2-diacyl-sn-glycerol 3-phosphate) by esterifying an acyl-group to the sn-2 position of the glycerol backbone. PA is then transferred to the inner mitochondrial membrane to continue cardiolipin synthesis. Fourth, magnesium-dependent phosphatidate cytidylyltransferase catalyzes the conversion of PA into CDP-diacylglycerol. Fifth, CDP-diacylglycerol--glycerol-3-phosphate 3-phosphatidyltransferase synthesizes phosphatidylglycerophosphate (PGP). Sixth, phosphatidylglycerophosphatase and protein-tyrosine phosphatase dephosphorylates PGP to form phosphatidylglycerol (PG). Last, cardiolipin synthase catalyzes the synthesis of cardiolipin by transferring a phosphatidyl group from a second CDP-diacylglycerol to PG. It requires a divalent metal cation cofactor.

## Reactions and transport
1. NADH + Dihydroxyacetone phosphate + Hydrogen Ion => NAD + Glycerol 3-phosphate; catalyst: Glycerol-3-phosphate dehydrogenase [NAD(+)], cytoplasmic (Gpdh)
2. Pentadecanoyl-CoA + Glycerol 3-phosphate => Coenzyme A + LPA(15:0/0:0); catalyst: BcDNA.GH07066 (mino)
3. Linoleoyl-CoA + LPA(15:0/0:0) => Coenzyme A + PA(15:0/18:2(9Z,12Z)); catalyst: 1-acyl-sn-glycerol-3-phosphate acyltransferase (Agpat1)
4. Transport: PA(15:0/18:2(9Z,12Z)) [Mitochondrial Outer Membrane] => PA(15:0/18:2(9Z,12Z)) [Mitochondrial Inner Membrane]
5. PA(15:0/18:2(9Z,12Z)) + Cytidine triphosphate => CDP-DG(15:0/18:2(9Z,12Z)) + Pyrophosphate; catalyst: Phosphatidate cytidylyltransferase (CdsA-RA); EC 2.7.7.41
6. CDP-DG(15:0/18:2(9Z,12Z)) + Glycerol 3-phosphate => Cytidine monophosphate + PGP(15:0/18:2(9Z,12Z)); catalyst: CDP-diacylglycerol--glycerol-3-phosphate 3-phosphatidyltransferase (PL D); EC 2.7.8.5
7. Water + PGP(15:0/18:2(9Z,12Z)) => PG(15:0/18:2(9Z,12Z)) + Phosphate; catalyst: Phosphatidylglycerophosphatase and protein-tyrosine phosphatase 1 (PTPMT1)
8. CDP-DG(18:3(9Z,12Z,15Z)/18:3(9Z,12Z,15Z)) + PG(15:0/18:2(9Z,12Z)) => Cytidine monophosphate + CL(15:0/18:2(9Z,12Z)/18:3(9Z,12Z,15Z)/18:3(9Z,12Z,15Z)); catalyst: Probable cardiolipin synthase (CMP-forming) (CLS)

## Linked pathways
Glycolysis via Dihydroxyacetone phosphate

## Proteins
Phosphatidate cytidylyltransferase (CdsA-RA, B6IDT4); BcDNA.GH07066 (mino, Q9Y137); 1-acyl-sn-glycerol-3-phosphate acyltransferase (Agpat1, Q9VYJ4); Glycerol-3-phosphate dehydrogenase [NAD(+)], cytoplasmic (Gpdh, Q9VML0); CDP-diacylglycerol--glycerol-3-phosphate 3-phosphatidyltransferase (PL D, Q9VE36); Phosphatidylglycerophosphatase and protein-tyrosine phosphatase 1 (PTPMT1, Q9VCI6); Probable cardiolipin synthase (CMP-forming) (CLS, Q9VBN4)

## Metabolites
CDP-DG(15:0/18:2(9Z,12Z)); CDP-DG(18:3(9Z,12Z,15Z)/18:3(9Z,12Z,15Z)); CL(15:0/18:2(9Z,12Z)/18:3(9Z,12Z,15Z)/18:3(9Z,12Z,15Z)); Coenzyme A; Cytidine monophosphate; Cytidine triphosphate; Dihydroxyacetone phosphate; Glycerol 3-phosphate; Hydrogen Ion; LPA(15:0/0:0); Linoleoyl-CoA; NAD; NADH; PA(15:0/18:2(9Z,12Z)); PG(15:0/18:2(9Z,12Z)); PGP(15:0/18:2(9Z,12Z)); Pentadecanoyl-CoA; Phosphate; Pyrophosphate; Water

## References
PMID 21676256, PMID 22409430, PMID 21985965, PMID 10731132, PMID 12537568, PMID 12537572